Pathway: Degradation of aromatic compounds - Streptomyces cyanogenus
KEGG pathway scyg01220
Organism: Streptomyces cyanogenus (Prokaryotes > Bacteria > Actinomycetota > Streptomyces)
Genes are placed on KEGG's reference pathway by orthology. The organism may not use every step.
Class: Pathway map

Microorganisms are known to be capable of degrading diverse chemical substances including man-made chemicals in the environment that are mostly aromatic compounds. This diagram illustrates combination patterns of reaction modules for biodegradation of aromatic compounds, consisting of three main types of ring dihydroxylation modules, followed by meta- or ortho-cleavage modules, together with an optional preprocessing module for converting methyl group to carboxyl group on the aromatic ring.

Reactions
* 4-Hydroxy-2-oxopentanoate => Pyruvate + Acetaldehyde. Acetaldehyde + Pyruvate <=> 4-Hydroxy-2-oxopentanoate (R00750, EC 4.1.3.39). Catalysed by 4-hydroxy 2-oxovalerate aldolase: S1361_31270.
* Acetaldehyde => Acetyl-CoA. Acetaldehyde + CoA + NAD+ <=> Acetyl-CoA + NADH + H+ (R00228, EC 1.2.1.10). Catalysed by acetaldehyde dehydrogenase / alcohol dehydrogenase: adhE1 (S1361_31835).
* trans-Cinnamate => cis-3-(3-Carboxyethenyl)-3,5-cyclohexadiene-1,2-diol. trans-Cinnamate + Oxygen + NADH + H+ <=> cis-3-(3-Carboxyethenyl)-3,5-cyclohexadiene-1,2-diol + NAD+ (R06783, EC 1.14.12.19). Catalysed by 3-phenylpropionate/trans-cinnamate dioxygenase ferredoxin reductase component: thcD2 (S1361_11595), thcD3 (S1361_13550); 3-phenylpropionate/trans-cinnamate dioxygenase ferredoxin component: hcaC1 (S1361_07745), hcaC2 (S1361_10540).
* trans-3-Hydroxycinnamate => trans-2,3-Dihydroxycinnamate. trans-3-Hydroxycinnamate + Oxygen + NADH + H+ <=> trans-2,3-Dihydroxycinnamate + H2O + NAD+ (R06787, EC 1.14.13.127). Catalysed by 3-(3-hydroxy-phenyl)propionate hydroxylase: mhpA3 (S1361_31660).
* 5-Carboxymethyl-2-hydroxymuconate <=> 5-Carboxy-2-oxohept-3-enedioate (R04379, EC 5.3.3.10). Catalysed by 5-carboxymethyl-2-hydroxymuconate isomerase: S1361_12220.
* 2-Oxo-2,3-dihydrofuran-5-acetate => 3-Oxoadipate. 2-Oxo-2,3-dihydrofuran-5-acetate + H2O <=> 3-Oxoadipate (R02991, EC 3.1.1.24). Catalysed by 3-oxoadipate enol-lactonase: catD1 (S1361_03465); 3-oxoadipate enol-lactonase / 4-carboxymuconolactone decarboxylase: catD3 (S1361_31990).
* 2-Carboxy-2,5-dihydro-5-oxofuran-2-acetate => 2-Oxo-2,3-dihydrofuran-5-acetate. 2-Carboxy-2,5-dihydro-5-oxofuran-2-acetate <=> 2-Oxo-2,3-dihydrofuran-5-acetate + CO2 (R03470, EC 4.1.1.44). Catalysed by 3-oxoadipate enol-lactonase / 4-carboxymuconolactone decarboxylase: catD3.
* 4-Hydroxybenzoate => 3,4-Dihydroxybenzoate. 4-Hydroxybenzoate + Oxygen + NADPH + H+ <=> 3,4-Dihydroxybenzoate + NADP+ + H2O (R01298, EC 1.14.13.2). Catalysed by p-hydroxybenzoate 3-monooxygenase: pobA (S1361_07165).
* Phenol => 4-Hydroxybenzoate. 4-Hydroxybenzoate <=> Phenol + CO2 (R01238, EC 4.1.1.61). Catalysed by flavin prenyltransferase: S1361_22785.
* Adipate semialdehyde => Adipate. Adipate semialdehyde + NADP+ + H2O <=> Adipate + NADPH + H+ (R05099, EC 1.2.1.4). Catalysed by NADP-dependent aldehyde dehydrogenase: aldH (S1361_10270).
* 3-(3-Hydroxyphenyl)propanoic acid => 3-(2,3-Dihydroxyphenyl)propanoate. 3-(3-Hydroxyphenyl)propanoic acid + Oxygen + NADH + H+ <=> 3-(2,3-Dihydroxyphenyl)propanoate + H2O + NAD+ (R06786, EC 1.14.13.127). Catalysed by 3-(3-hydroxy-phenyl)propionate hydroxylase: mhpA3.
* Phenylpropanoate => cis-3-(Carboxy-ethyl)-3,5-cyclo-hexadiene-1,2-diol. Phenylpropanoate + Oxygen + NADH + H+ <=> cis-3-(Carboxy-ethyl)-3,5-cyclo-hexadiene-1,2-diol + NAD+ (R06782, EC 1.14.12.19). Catalysed by 3-phenylpropionate/trans-cinnamate dioxygenase ferredoxin reductase component: thcD2, thcD3; 3-phenylpropionate/trans-cinnamate dioxygenase ferredoxin component: hcaC1, hcaC2.
* 1-Hydroxymethylnaphthalene => 1-Naphthaldehyde. 1-Hydroxymethylnaphthalene + NAD+ <=> 1-Naphthaldehyde + NADH + H+ (R06917, EC 1.1.1.1). Catalysed by S-(hydroxymethyl)glutathione dehydrogenase / alcohol dehydrogenase: S1361_09430, S1361_12735; acetaldehyde dehydrogenase / alcohol dehydrogenase: adhE1; alcohol dehydrogenase, propanol-preferring: S1361_15005, S1361_31895.
* (2-Naphthyl)methanol => 2-Naphthaldehyde. (2-Naphthyl)methanol + NAD+ <=> 2-Naphthaldehyde + NADH + H+ (R06927, EC 1.1.1.1). Catalysed by S-(hydroxymethyl)glutathione dehydrogenase / alcohol dehydrogenase: S1361_09430, S1361_12735; acetaldehyde dehydrogenase / alcohol dehydrogenase: adhE1; alcohol dehydrogenase, propanol-preferring: S1361_15005, S1361_31895.
